AGORA2 Escherichia coli TT12B: Unassigned
Organism: Escherichia coli TT12B
5 reactions and 3 genes.

1. Propanoate:CoA ligase (AMP-forming) irreversible
   ATP + proton + Propionate → Propinol adenylate + Diphosphate  (cytosol)
   Genes: BC50_RS01045

2. Propinol Adenylate:Coa Ligase (AMP-Forming) Ec:6.2.1.17 Ec:6.2.1.1
   Propinol adenylate + Coenzyme A ⇌ AMP + proton + Propanoyl-CoA  (cytosol)
   Genes: BC50_RS01045

3. ATP:(R)-Glycerate 3-Phosphotransferase Ec:2.7.1.31
   ATP + D-glycerate → 3-Phospho-D-glycerate + ADP + proton  (cytosol)
   Genes: BC50_RS20720

4. Isocitrate:NADP+ Oxidoreductase (Decarboxylating) Ec:1.1.1.42
   Isocitrate + Nicotinamide adenine dinucleotide phosphate ⇌ oxalatosuccinate(3-) + proton + Nicotinamide adenine dinucleotide phosphate - reduced  (cytosol)
   Genes: BC50_RS16555

5. Oxalosuccinate:NADP+ Oxidoreductase (Decarboxylating) Ec:1.1.1.42
   oxalatosuccinate(3-) + proton → 2-Oxoglutarate + Carbon dioxide  (cytosol)
   Genes: BC50_RS16555

Genes: BC50_RS16555, BC50_RS01045, BC50_RS20720